One subsystem of alpha_day_RS_DM (Subasree514/Flux_Simulations), a genome-scale metabolic model of an organism or community that the file does not name: 3 reactions.

1. 2KETO-4METHYL-PENTANOATE-DEHYDROG-RXN:NIL
   2K-4CH3-PENTANOATE + CO-A + NAD -> CARBON-DIOXIDE + ISOVALERYL-COA + NADH  (mitochondrion)

2. METHYLCROTONYL-COA-CARBOXYLASE-RXN:Methylcrotonyl-CoA carboxylase, EC 6.4.1.4
   3-METHYL-CROTONYL-COA + ATP + H2CO3 -> ADP + H+ + Pi + TRANS-3-METHYL-GLUTACONYL-COA  (mitochondrion)

3. METHYLGLUTACONYL-COA-HYDRATASE-RXN:Methylglutaconyl-CoA hydratase, EC 4.2.1.18
   TRANS-3-METHYL-GLUTACONYL-COA + H2O -> 3-HYDROXY-3-METHYL-GLUTARYL-COA  (mitochondrion)

Subsystem: L-leucine degradation I